Dioxin degradation in Salmonella enterica subsp. enterica serovar Typhi str. Ty2
Subsystem of Path2Models BMID000000140268, a genome-scale metabolic model of Salmonella enterica subsp. enterica serovar Typhi str. Ty2. It holds 3 reactions and 6 genes.
The model assigns no subsystems; reactions are grouped by the KEGG pathway of their KEGG reaction, so a group may be only a fragment of its pathway. Arrows are two-way because the pipeline did not curate directions.

1. acetaldehyde:NAD+ oxidoreductase (CoA-acetylating) (MNXR353_i), EC 1.2.1.10
   H(+) + NADH(2-) + acetyl-CoA(4-) ⇌ CoA + acetaldehyde + NAD(+)  (intracellular)
   Genes: t0395 or t1660 or MetaCyc_GH9O_1491_MONOMER

2. salicylate,NADH:oxygen oxidoreductase (1-hydroxylating, decarboxylating) (MNXR7212_i), EC 1.14.13.1
   2 H(+) + NADH(2-) + salicylate + dioxygen ⇌ CO(2) + catechol + H2O + NAD(+)  (intracellular)
   Genes: t0680 or MetaCyc_GH9O_839_MONOMER

3. 4-Oxalocrotonate carboxy-lyase (MNXR59375_i), EC 4.1.1.77
   H(+) + (3E)-2-oxohex-3-enedioate ⇌ CO(2) + 2-Hydroxy-2,4-pentadienoate  (intracellular)
   Genes: MetaCyc_GH9O_2444_MONOMER

Genes: t0395, t1660, MetaCyc_GH9O_1491_MONOMER, t0680, MetaCyc_GH9O_839_MONOMER, MetaCyc_GH9O_2444_MONOMER